One subsystem of Path2Models BMID000000141073, a genome-scale metabolic model of Mycobacterium gilvum (strain PYR-GCK): 48 reactions and 48 genes.
The model assigns no subsystems; reactions are grouped by the KEGG pathway of their KEGG reaction, so a group may be only a fragment of its pathway. Arrows are two-way because the pipeline did not curate directions.

1. Hexadecanoyl-[acyl-carrier protein]:malonyl-CoA C-acyltransferase(decarboxylating, oxoacyl- and enoyl-reducing), EC 1.3.1.9, 2.3.1.86
   H(+) + NADH(2-) + trans-Hexadec-2-enoyl-[acp] ⇌ NAD(+) + palmitoyl-[acyl-carrier protein]  (intracellular)
   Genes: Mflv_1222 or Mflv_2532
   KEGG R04969

2. R08161, EC 1.14.19.2
   2 H2O + an oxidized electron acceptor + Hexadecenoyl-[acyl-carrier protein] ⇌ AH2 + dioxygen + palmitoyl-[acyl-carrier protein]  (intracellular)
   Genes: Mflv_1668 or Mflv_2061
   KEGG R08161

3. Acyl-[acyl-carrier-protein],hydrogen-donor:oxygen oxidoreductase, EC 1.14.19.2
   Oleoyl-[acyl-carrier protein] + 2 H2O + an oxidized electron acceptor ⇌ Octadecanoyl-[acyl-carrier protein] + AH2 + dioxygen  (intracellular)
   Genes: Mflv_1668 or Mflv_2061
   KEGG R03370

4. R07765, EC 1.3.1.93
   H(+) + NADH(2-) + (2E)-Octadecenoyl-[acp] ⇌ Octadecanoyl-[acyl-carrier protein] + NAD(+)  (intracellular)
   Genes: Mflv_2532 or Mflv_1222
   KEGG R07765

5. R08163, EC 3.1.2.14
   stearate + holo-[acyl-carrier protein] ⇌ Octadecanoyl-[acyl-carrier protein] + H2O  (intracellular)
   Genes: Mflv_2532
   KEGG R08163

6. Tetradecanoyl-[acyl-carrier protein]:malonyl-CoA C-acyltransferase(decarboxylating, oxoacyl- and enoyl-reducing), EC 1.3.1.9, 2.3.1.86
   H(+) + NADH(2-) + trans-Tetradec-2-enoyl-[acp] ⇌ myristoyl-[acyl-carrier protein] + NAD(+)  (intracellular)
   Genes: Mflv_1222 or Mflv_2532
   KEGG R04966

7. Tetradecanoyl-[acyl-carrier protein]:malonyl-[acyl-carrier-protein] C-acyltransferase (decarboxylating), EC 2.3.1.179, 2.3.1.180, 2.3.1.41, 2.3.1.85, 2.3.1.86
   CO(2) + 3-oxopalmitoyl-[acyl-carrier protein] + holo-[acyl-carrier protein] ⇌ carboxyacetyl-[acyl-carrier protein] + myristoyl-[acyl-carrier protein]  (intracellular)
   Genes: Mflv_2532
   KEGG R04968

8. Acyl-[acyl-carrier-protein]:malonyl-[acyl-carrier-protein] C-acyltransferase (decarboxylating), EC 2.3.1.179, 2.3.1.180, 2.3.1.41, 2.3.1.85, 2.3.1.86
   acetyl-[acyl-carrier protein] + carboxyacetyl-[acyl-carrier protein] ⇌ acetoacetyl-[acyl-carrier protein] + CO(2) + holo-[acyl-carrier protein]  (intracellular)
   Genes: Mflv_2539 or Mflv_2540 or Mflv_2532
   KEGG R04355

9. acetyl-CoA:[acyl-carrier-protein] S-acetyltransferase, EC 2.3.1.179, 2.3.1.180, 2.3.1.38, 2.3.1.41, 2.3.1.85, 2.3.1.86
   CoA + acetyl-[acyl-carrier protein] ⇌ acetyl-CoA(4-) + holo-[acyl-carrier protein]  (intracellular)
   Genes: Mflv_2539 or Mflv_2540 or Mflv_2532 or MetaCyc_GHK8_15_MONOMER or MetaCyc_GHK8_342_MONOMER or MetaCyc_GHK8_403_MONOMER or MetaCyc_GHK8_436_MONOMER or MetaCyc_GHK8_450_MONOMER or MetaCyc_GHK8_715_MONOMER or MetaCyc_GHK8_1172_MONOMER or MetaCyc_GHK8_1492_MONOMER or MetaCyc_GHK8_1555_MONOMER or MetaCyc_GHK8_1560_MONOMER or MetaCyc_GHK8_1561_MONOMER or MetaCyc_GHK8_1954_MONOMER or MetaCyc_GHK8_2014_MONOMER or MetaCyc_GHK8_2196_MONOMER or MetaCyc_GHK8_2206_MONOMER or MetaCyc_GHK8_2327_MONOMER or MetaCyc_GHK8_2453_MONOMER or MetaCyc_GHK8_2551_MONOMER or MetaCyc_GHK8_2936_MONOMER or MetaCyc_GHK8_3430_MONOMER or MetaCyc_GHK8_3432_MONOMER or MetaCyc_GHK8_3557_MONOMER or MetaCyc_GHK8_4383_MONOMER or MetaCyc_GHK8_4397_MONOMER or MetaCyc_GHK8_4460_MONOMER or MetaCyc_GHK8_4609_MONOMER or MetaCyc_GHK8_4639_MONOMER or MetaCyc_GHK8_4917_MONOMER or MetaCyc_GHK8_5270_MONOMER
   KEGG R01624

10. Malonyl-CoA:[acyl-carrier-protein] S-malonyltransferase, EC 2.3.1.0, 2.3.1.39, 2.3.1.85, 2.3.1.86
   CoA + carboxyacetyl-[acyl-carrier protein] ⇌ malonyl-CoA(5-) + holo-[acyl-carrier protein]  (intracellular)
   Genes: Mflv_2779 or Mflv_5103
   KEGG R01626

11. butyryl-[acyl-carrier protein]:malonyl-[acyl-carrier-protein] C-acyltransferase (decarboxylating), EC 2.3.1.179, 2.3.1.180, 2.3.1.41, 2.3.1.85, 2.3.1.86
   CO(2) + 3-Oxohexanoyl-[acp] + holo-[acyl-carrier protein] ⇌ carboxyacetyl-[acyl-carrier protein] + Butyryl-[acp]  (intracellular)
   Genes: Mflv_2532
   KEGG R04952

12. Butyryl-[acyl-carrier protein]:malonyl-CoA C-acyltransferase(decarboxylating, oxoacyl- and enoyl-reducing), EC 1.3.1.9, 2.3.1.86
   H(+) + NADH(2-) + But-2-enoyl-[acyl-carrier protein] ⇌ Butyryl-[acp] + NAD(+)  (intracellular)
   Genes: Mflv_1222 or Mflv_2532
   KEGG R04429

13. Butyryl-[acyl-carrier protein]:malonyl-CoA C-acyltransferase(decarboxylating, oxoacyl- and enoyl-reducing and thioester-hydrolysing), EC 1.3.1.10
   H(+) + But-2-enoyl-[acyl-carrier protein] + NADPH ⇌ Butyryl-[acp] + NADP(+)  (intracellular)
   Genes: Mflv_1222 or Mflv_2532
   KEGG R04430

14. R07763, EC 1.1.1.100
   H(+) + 3-Oxostearoyl-[acp] + NADPH ⇌ 3-Hydroxyoctadecanoyl-[acp] + NADP(+)  (intracellular)
   Genes: Mflv_0412 or Mflv_1235 or Mflv_1482 or Mflv_1553 or Mflv_4369 or Mflv_2532
   KEGG R07763

15. R07764, EC 4.2.1.134
   H2O + (2E)-Octadecenoyl-[acp] ⇌ 3-Hydroxyoctadecanoyl-[acp]  (intracellular)
   Genes: Mflv_2532
   KEGG R07764

16. (3R)-3-Hydroxypalmitoyl-[acyl-carrier-protein]:NADP+ oxidoreductase, EC 1.1.1.100, 2.3.1.85, 2.3.1.86
   H(+) + 3-oxopalmitoyl-[acyl-carrier protein] + NADPH ⇌ (3R)-3-Hydroxypalmitoyl-[acyl-carrier protein] + NADP(+)  (intracellular)
   Genes: Mflv_0412 or Mflv_1235 or Mflv_1482 or Mflv_1553 or Mflv_4369 or Mflv_2532
   KEGG R04543

17. (3R)-3-Hydroxypalmitoyl-[acyl-carrier-protein] hydro-lyase, EC 2.3.1.85, 2.3.1.86, 4.2.1.59, 4.2.1.61
   H2O + trans-Hexadec-2-enoyl-[acp] ⇌ (3R)-3-Hydroxypalmitoyl-[acyl-carrier protein]  (intracellular)
   Genes: Mflv_2532
   KEGG R04544

18. (3R)-3-Hydroxytetradecanoyl-[acyl-carrier-protein]:NADP+ oxidoreductase, EC 1.1.1.100, 2.3.1.85, 2.3.1.86
   H(+) + 3-Oxotetradecanoyl-[acp] + NADPH ⇌ (3R)-3-Hydroxytetradecanoyl-[acyl-carrier protein] + NADP(+)  (intracellular)
   Genes: Mflv_0412 or Mflv_1235 or Mflv_1482 or Mflv_1553 or Mflv_4369 or Mflv_2532
   KEGG R04566

19. (3R)-3-Hydroxypalmitoyl-[acyl-carrier-protein] hydro-lyase, EC 2.3.1.85, 2.3.1.86, 4.2.1.59, 4.2.1.61
   H2O + trans-Tetradec-2-enoyl-[acp] ⇌ (3R)-3-Hydroxytetradecanoyl-[acyl-carrier protein]  (intracellular)
   Genes: Mflv_2532
   KEGG R04568

20. (3R)-3-Hydroxydodecanoyl-[acyl-carrier-protein]:NADP+ oxidoreductase, EC 1.1.1.100, 2.3.1.85, 2.3.1.86
   H(+) + 3-Oxododecanoyl-[acp] + NADPH ⇌ (R)-3-Hydroxydodecanoyl-[acp] + NADP(+)  (intracellular)
   Genes: Mflv_0412 or Mflv_1235 or Mflv_1482 or Mflv_1553 or Mflv_4369 or Mflv_2532
   KEGG R04964

21. (3R)-3-Hydroxybutanoyl-[acyl-carrier-protein] hydro-lyase, EC 2.3.1.85, 2.3.1.86, 4.2.1.58, 4.2.1.59, 4.2.1.60, 4.2.1.61
   H2O + trans-Dodec-2-enoyl-[acp] ⇌ (R)-3-Hydroxydodecanoyl-[acp]  (intracellular)
   Genes: Mflv_2532
   KEGG R04965

22. (3R)-3-Hydroxydecanoyl-[acyl-carrier-protein]:NADP+ oxidoreductase, EC 1.1.1.100, 2.3.1.85, 2.3.1.86
   H(+) + 3-Oxodecanoyl-[acp] + NADPH ⇌ (3R)-3-Hydroxydecanoyl-[acyl-carrier protein] + NADP(+)  (intracellular)
   Genes: Mflv_0412 or Mflv_1235 or Mflv_1482 or Mflv_1553 or Mflv_4369 or Mflv_2532
   KEGG R04534

23. (3R)-3-Hydroxybutanoyl-[acyl-carrier-protein] hydro-lyase, EC 2.3.1.85, 2.3.1.86, 4.2.1.58, 4.2.1.59, 4.2.1.60, 4.2.1.61
   H2O + trans-Dec-2-enoyl-[acp] ⇌ (3R)-3-Hydroxydecanoyl-[acyl-carrier protein]  (intracellular)
   Genes: Mflv_2532
   KEGG R04535

24. (3R)-3-Hydroxyoctanoyl-[acyl-carrier-protein]:NADP+ oxidoreductase, EC 1.1.1.100, 2.3.1.85, 2.3.1.86
   H(+) + 3-Oxooctanoyl-[acp] + NADPH ⇌ (3R)-3-Hydroxyoctanoyl-[acyl-carrier protein] + NADP(+)  (intracellular)
   Genes: Mflv_0412 or Mflv_1235 or Mflv_1482 or Mflv_1553 or Mflv_4369 or Mflv_2532
   KEGG R04536

25. (3R)-3-Hydroxybutanoyl-[acyl-carrier-protein] hydro-lyase, EC 2.3.1.85, 2.3.1.86, 4.2.1.58, 4.2.1.59, 4.2.1.61
   H2O + trans-Oct-2-enoyl-[acp] ⇌ (3R)-3-Hydroxyoctanoyl-[acyl-carrier protein]  (intracellular)
   Genes: Mflv_2532
   KEGG R04537

26. (3R)-3-Hydroxyhexanoyl-[acyl-carrier-protein]:NADP+ oxidoreductase, EC 1.1.1.100, 2.3.1.85, 2.3.1.86
   H(+) + 3-Oxohexanoyl-[acp] + NADPH ⇌ (R)-3-Hydroxyhexanoyl-[acp] + NADP(+)  (intracellular)
   Genes: Mflv_0412 or Mflv_1235 or Mflv_1482 or Mflv_1553 or Mflv_4369 or Mflv_2532
   KEGG R04953

27. (3R)-3-Hydroxybutanoyl-[acyl-carrier-protein] hydro-lyase, EC 2.3.1.85, 2.3.1.86, 4.2.1.58, 4.2.1.59
   H2O + trans-Hex-2-enoyl-[acp] ⇌ (R)-3-Hydroxyhexanoyl-[acp]  (intracellular)
   Genes: Mflv_2532
   KEGG R04954

28. (3R)-3-Hydroxybutanoyl-[acyl-carrier protein]:NADP+ oxidoreductase, EC 1.1.1.100, 2.3.1.85, 2.3.1.86
   H(+) + acetoacetyl-[acyl-carrier protein] + NADPH ⇌ NADP(+) + (3R)-3-Hydroxybutanoyl-[acyl-carrier protein]  (intracellular)
   Genes: Mflv_0412 or Mflv_1235 or Mflv_1482 or Mflv_1553 or Mflv_4369 or Mflv_2532
   KEGG R04533

29. (3R)-3-Hydroxybutanoyl-[acyl-carrier-protein] hydro-lyase, EC 4.2.1.58, 4.2.1.59
   H2O + But-2-enoyl-[acyl-carrier protein] ⇌ (3R)-3-Hydroxybutanoyl-[acyl-carrier protein]  (intracellular)
   Genes: Mflv_2532
   KEGG R04428

30. Hexadecanoyl-[acyl-carrier protein:malonyl-CoA C-acyltransferase(decarboxylating, oxoacyl- and enoyl-reducing and thioester-hydrolysing), EC 1.3.1.10, 2.3.1.85
   H(+) + trans-Hexadec-2-enoyl-[acp] + NADPH ⇌ NADP(+) + palmitoyl-[acyl-carrier protein]  (intracellular)
   Genes: Mflv_1222 or Mflv_2532
   KEGG R04970

31. R07762, EC 2.3.1.179, 2.3.1.199, 2.3.1.41
   CO(2) + 3-Oxostearoyl-[acp] + holo-[acyl-carrier protein] ⇌ carboxyacetyl-[acyl-carrier protein] + palmitoyl-[acyl-carrier protein]  (intracellular)
   Genes: Mflv_2532
   KEGG R07762

32. Oleoyl-[acyl-carrier protein] hydrolase, EC 2.3.1.85, 3.1.2.14
   H2O + palmitoyl-[acyl-carrier protein] ⇌ H(+) + palmitate + holo-[acyl-carrier protein]  (intracellular)
   Genes: Mflv_2532
   KEGG R01706

33. hexanoyl-[acyl-carrier protein]:malonyl-[acyl-carrier-protein] C-acyltransferase (decarboxylating), EC 2.3.1.179, 2.3.1.180, 2.3.1.41, 2.3.1.85, 2.3.1.86
   CO(2) + 3-Oxooctanoyl-[acp] + holo-[acyl-carrier protein] ⇌ carboxyacetyl-[acyl-carrier protein] + Hexanoyl-[acp]  (intracellular)
   Genes: Mflv_2532
   KEGG R04957

34. Hexanoyl-[acyl-carrier protein]:malonyl-CoA C-acyltransferase(decarboxylating, oxoacyl- and enoyl-reducing), EC 1.3.1.9, 2.3.1.86
   H(+) + NADH(2-) + trans-Hex-2-enoyl-[acp] ⇌ Hexanoyl-[acp] + NAD(+)  (intracellular)
   Genes: Mflv_1222 or Mflv_2532
   KEGG R04955

35. Hexanoyl-[acyl-carrier protein]:oxoacyl- and enoyl-reducing and thioester-hydrolysing), EC 1.3.1.10, 2.3.1.85
   H(+) + trans-Hex-2-enoyl-[acp] + NADPH ⇌ Hexanoyl-[acp] + NADP(+)  (intracellular)
   Genes: Mflv_1222 or Mflv_2532
   KEGG R04956

36. Tetradecanoyl-[acyl-carrier protein]:malonyl-CoA C-acyltransferase(decarboxylating, oxoacyl- and enoyl-reducing and thioester-hydrolysing), EC 1.3.1.10, 2.3.1.85
   H(+) + trans-Tetradec-2-enoyl-[acp] + NADPH ⇌ NADP(+) + myristoyl-[acyl-carrier protein]  (intracellular)
   Genes: Mflv_1222 or Mflv_2532
   KEGG R04967

37. Dodecanoyl-[acyl-carrier protein]: malonyl-CoA C-acyltransferase(decarboxylating, oxoacyl- and enoyl-reducing and thioester-hydrolysing), EC 1.3.1.10, 2.3.1.85
   H(+) + trans-Dodec-2-enoyl-[acp] + NADPH ⇌ NADP(+) + a dodecanoyl-[acp]  (intracellular)
   Genes: Mflv_1222 or Mflv_2532
   KEGG R04725

38. Dodecanoyl-[acyl-carrier protein]:malonyl-CoA C-acyltransferase(decarboxylating, oxoacyl- and enoyl-reducing), EC 1.3.1.9, 2.3.1.86
   H(+) + NADH(2-) + trans-Dodec-2-enoyl-[acp] ⇌ a dodecanoyl-[acp] + NAD(+)  (intracellular)
   Genes: Mflv_1222 or Mflv_2532
   KEGG R04724

39. dodecanoyl-[acyl-carrier-protein]:malonyl-[acyl-carrier-protein] C-acyltransferase (decarboxylating), EC 2.3.1.179, 2.3.1.180, 2.3.1.41, 2.3.1.85, 2.3.1.86
   CO(2) + 3-Oxotetradecanoyl-[acp] + holo-[acyl-carrier protein] ⇌ carboxyacetyl-[acyl-carrier protein] + a dodecanoyl-[acp]  (intracellular)
   Genes: Mflv_2532
   KEGG R04726

40. Dodecanoyl-[acyl-carrier-protein] hydrolase, EC 3.1.2.14, 3.1.2.21
   H2O + a dodecanoyl-[acp] ⇌ H(+) + laurate + holo-[acyl-carrier protein]  (intracellular)
   KEGG R04014

41. Octanoyl-[acyl-carrier protein]:malonyl-[acyl-carrier-protein] C-acyltransferase (decarboxylating), EC 2.3.1.179, 2.3.1.180, 2.3.1.41, 2.3.1.85, 2.3.1.86
   CO(2) + 3-Oxodecanoyl-[acp] + holo-[acyl-carrier protein] ⇌ carboxyacetyl-[acyl-carrier protein] + octanoyl-[acyl-carrier protein]  (intracellular)
   Genes: Mflv_2532
   KEGG R04960

42. Decanoyl-[acyl-carrier protein]:malonyl-[acyl-carrier-protein] C-acyltransferase (decarboxylating), EC 2.3.1.179, 2.3.1.180, 2.3.1.41, 2.3.1.85, 2.3.1.86
   CO(2) + 3-Oxododecanoyl-[acp] + holo-[acyl-carrier protein] ⇌ decanoyl-[acyl-carrier protein] + carboxyacetyl-[acyl-carrier protein]  (intracellular)
   Genes: Mflv_2532
   KEGG R04963

43. Decanoyl-[acyl-carrier protein]:malonyl-CoA C-acyltransferase(decarboxylating, oxoacyl- and enoyl-reducing), EC 1.3.1.9, 2.3.1.86
   H(+) + NADH(2-) + trans-Dec-2-enoyl-[acp] ⇌ decanoyl-[acyl-carrier protein] + NAD(+)  (intracellular)
   Genes: Mflv_1222 or Mflv_2532
   KEGG R04961

44. Decanoyl-[acyl-carrier protein]:malonyl-CoA C-acyltransferase(decarboxylating, oxoacyl- and enoyl-reducing and thioester-hydrolysing), EC 1.3.1.10, 2.3.1.85
   H(+) + trans-Dec-2-enoyl-[acp] + NADPH ⇌ decanoyl-[acyl-carrier protein] + NADP(+)  (intracellular)
   Genes: Mflv_1222 or Mflv_2532
   KEGG R04962

45. Octanoyl-[acyl-carrier protein]:malonyl-CoA C-acyltransferase(decarboxylating, oxoacyl- and enoyl-reducing and thioester-hydrolysing), EC 1.3.1.10, 2.3.1.85
   H(+) + trans-Oct-2-enoyl-[acp] + NADPH ⇌ NADP(+) + octanoyl-[acyl-carrier protein]  (intracellular)
   Genes: Mflv_1222 or Mflv_2532
   KEGG R04959

46. Octanoyl-[acyl-carrier protein]:malonyl-CoA C-acyltransferase(decarboxylating, oxoacyl- and enoyl-reducing), EC 1.3.1.9, 2.3.1.86
   H(+) + NADH(2-) + trans-Oct-2-enoyl-[acp] ⇌ NAD(+) + octanoyl-[acyl-carrier protein]  (intracellular)
   Genes: Mflv_1222 or Mflv_2532
   KEGG R04958

47. Palmitate:CoA ligase (AMP-forming), EC 6.2.1.12, 6.2.1.3
   diphosphate(3-) + AMP + palmitoyl-CoA ⇌ palmitate + CoA + ATP  (intracellular)
   Genes: Mflv_0027 or Mflv_2962 or MetaCyc_GHK8_3330_MONOMER
   KEGG R01280

48. Acetyl-CoA:carbon-dioxide ligase (ADP-forming), EC 6.4.1.2
   H(+) + malonyl-CoA(5-) + ADP + phosphate ⇌ acetyl-CoA(4-) + ATP + bicarbonate  (intracellular)
   Genes: Mflv_1754 or Mflv_2553 or Mflv_4784
   KEGG R00742

Subsystem: Fatty acid biosynthesis